One subsystem of AGORA2 Streptococcus pyogenes str Manfredo, a genome-scale metabolic model of Streptococcus pyogenes str Manfredo, version 2.01: 5 reactions and 6 genes.

1. Ferroxidase, EC 1.16.3.1
   4 Fe2+ + 4 H+ + O2 => 4 Fe3+ + 2 H2O  (cytosol)
   Genes: SPYM_RS03165

2. GTP diphosphokinase, EC 2.7.6.5
   ATP + GTP => AMP + Guanosine 3-diphosphate 5-triphosphate + H+  (cytosol)
   Genes: SPYM_RS08335 or (SPYM_RS04840 or SPYM_RS05750)

3. 5-Nucleotidase (dTMP), EC 3.1.3.35, 3.1.3.5, 3.1.3.89
   H2O + NMN => phosphate + N-Ribosylnicotinamide  (cytosol)
   Genes: SPYM_RS05755

4. Riboflavin Kinase, EC 2.7.1.26
   ATP + Riboflavin => ADP + FMN + H+  (cytosol)
   Genes: SPYM_RS04330 and SPYM_RS04330

5. FMN Adenylyltransferase, EC 2.7.7.2
   ATP + FMN + H+ => FAD + Diphosphate  (cytosol)
   Genes: SPYM_RS04330 and SPYM_RS04330

Genes: SPYM_RS03165, SPYM_RS04330, SPYM_RS08335, SPYM_RS04840, SPYM_RS05750, SPYM_RS05755

Subsystem: Vitamin B2 metabolism